One subsystem of blankName (bioengtaltech/eciYali5-GEM), a genome-scale metabolic model of Yarrowia lipolytica CLIB122: 29 reactions and 10 genes.

1. 5-formethyltetrahydrofolate cyclo-ligase
   ATP + 5-formyltetrahydrofolic acid + 0.655062 prot_Q6CAN2 → ADP + 5,10-methenyl-THF + phosphate  (cytoplasm)
   Genes: YALI0D01309g

2. methenyltetrahydrofolate cyclohydrolase
   5,10-methenyl-THF + H2O + 5.84846 prot_F2Z650 → H+_p+1 + 10-formyl-THF  (cytoplasm)
   Genes: YALI0E01056g

3. methenyltetrahydrofolate cyclohydrolase (reversible)
   H+_p+1 + 10-formyl-THF + 5.00624 prot_F2Z650 → 5,10-methenyl-THF + H2O  (cytoplasm)
   Genes: YALI0E01056g

4. methenyltetrahydrofolate cyclohydrolase
   5,10-methenyl-THF + H2O + 3.29289 prot_Q6BZU8 → H+_p+1 + 10-formyl-THF  (cytoplasm)
   Genes: YALI0F30745g

5. methenyltetrahydrofolate cyclohydrolase (reversible)
   H+_p+1 + 10-formyl-THF + 2.67028 prot_Q6BZU8 → 5,10-methenyl-THF + H2O  (cytoplasm)
   Genes: YALI0F30745g

6. methylenetetrahydrofolate dehydrogenase (NADP) (reversible)
   5,10-methenyl-THF + NADPH + 5.84846 prot_F2Z650 → 5,10-methylenetetrahydrofolate + NADP(+)  (cytoplasm)
   Genes: YALI0E01056g

7. methylenetetrahydrofolate dehydrogenase (NAD)
   NAD + 5,10-methylenetetrahydrofolate + 1.2139 prot_Q6CEX7 → H+_p+1 + NADH + 5,10-methenyl-THF  (cytoplasm)
   Genes: YALI0B12078g

8. 5,10-methylenetetrahydrofolate reductase (NADPH)
   2 H+_p+1 + 5,10-methylenetetrahydrofolate + NADPH + 16.5949 prot_Q6CEM7 → 5-methyltetrahydrofolate + NADP(+)  (cytoplasm)
   Genes: YALI0B14465g

9. methylenetetrahydrofolate dehydrogenase (NADP)
   5,10-methylenetetrahydrofolate + NADP(+) + 4.97785 prot_F2Z650 → 5,10-methenyl-THF + NADPH  (cytoplasm)
   Genes: YALI0E01056g

10. methylenetetrahydrofolate dehydrogenase (NADP) (reversible)
   5,10-methenyl-THF + NADPH + 3.29289 prot_Q6BZU8 → 5,10-methylenetetrahydrofolate + NADP(+)  (cytoplasm)
   Genes: YALI0F30745g

11. methylenetetrahydrofolate dehydrogenase (NADP)
   5,10-methylenetetrahydrofolate + NADP(+) + 2.54463 prot_Q6BZU8 → 5,10-methenyl-THF + NADPH  (cytoplasm)
   Genes: YALI0F30745g

12. phosphoribosylglycinamide formyltransferase 1
   5,10-methenyl-THF + H2O + 5-phospho-ribosyl-glycineamide + 59.5642 prot_A0A1D8ND08 → 2 H+_p+1 + 5'-phosphoribosyl-N-formylglycineamide + THF  (cytoplasm)
   Genes: YALI1D03865g

13. 5,10-methylenetetrahydrofolate reductase (NADPH)
   2 H+_p+1 + 5,10-methylenetetrahydrofolate + NADPH + 5.27524 prot_Q6CG63 → 5-methyltetrahydrofolate + NADP(+)  (cytoplasm)
   Genes: YALI0B00572g

14. dihydrofolate:NADP+ oxidoreductase
   NADP(+) + dihydrofolic acid + 2.04856 prot_Q6CC38 → H+_p+1 + NADPH + THF  (cytoplasm)
   Genes: YALI0C12771g Closed in the default model.

15. formate-tetrahydrofolate ligase
   ATP + formate + THF + 4.57758 prot_F2Z650 → ADP + phosphate + 10-formyl-THF  (cytoplasm)
   Genes: YALI0E01056g

16. formate-tetrahydrofolate ligase
   ATP + formate + THF + 4.96496 prot_Q6BZU8 → ADP + phosphate + 10-formyl-THF  (cytoplasm)
   Genes: YALI0F30745g

17. tetrahydrofolate aminomethyltransferase
   H2O [mitochondrion] + 5,10-methenyl-THF [mitochondrion] + 30.0972 prot_Q6C340 [cytoplasm] → H+_p+1 [mitochondrion] + 5-formyltetrahydrofolic acid [mitochondrion]
   Genes: YALI0F02849g

18. methenyltetrahydrifikate cyclohydrolase (reversible)
   H+_p+1 [mitochondrion] + 10-formyl-THF [mitochondrion] + 5.00624 prot_F2Z650 [cytoplasm] → H2O [mitochondrion] + 5,10-methenyl-THF [mitochondrion]
   Genes: YALI0E01056g

19. methenyltetrahydrifikate cyclohydrolase
   H2O [mitochondrion] + 5,10-methenyl-THF [mitochondrion] + 5.84846 prot_F2Z650 [cytoplasm] → H+_p+1 [mitochondrion] + 10-formyl-THF [mitochondrion]
   Genes: YALI0E01056g

20. methenyltetrahydrifikate cyclohydrolase (reversible)
   H+_p+1 [mitochondrion] + 10-formyl-THF [mitochondrion] + 2.67028 prot_Q6BZU8 [cytoplasm] → H2O [mitochondrion] + 5,10-methenyl-THF [mitochondrion]
   Genes: YALI0F30745g

21. methenyltetrahydrifikate cyclohydrolase
   H2O [mitochondrion] + 5,10-methenyl-THF [mitochondrion] + 3.29289 prot_Q6BZU8 [cytoplasm] → H+_p+1 [mitochondrion] + 10-formyl-THF [mitochondrion]
   Genes: YALI0F30745g

22. methionyl-tRNA formyltransferase
   10-formyl-THF [mitochondrion] + Met-tRNA(Met)_C20H30N6O11PSR(C5H8O6PR)n [mitochondrion] + 3.46144 prot_Q6C2L5 [cytoplasm] → THF [mitochondrion] + H+_p+1 [mitochondrion] + fMet-tRNA(fMet) [mitochondrion]
   Genes: YALI0F06820g

23. formate-tetrahydrofolate ligase
   THF [mitochondrion] + ATP [mitochondrion] + formate [mitochondrion] + 4.57758 prot_F2Z650 [cytoplasm] → ADP [mitochondrion] + 10-formyl-THF [mitochondrion] + phosphate [mitochondrion]
   Genes: YALI0E01056g

24. formate-tetrahydrofolate ligase
   THF [mitochondrion] + ATP [mitochondrion] + formate [mitochondrion] + 4.96496 prot_Q6BZU8 [cytoplasm] → ADP [mitochondrion] + 10-formyl-THF [mitochondrion] + phosphate [mitochondrion]
   Genes: YALI0F30745g

25. methylenetetrahydrofolate dehydrogenase (NADP) (reversible)
   NADPH [mitochondrion] + 5,10-methenyl-THF [mitochondrion] + 5.84846 prot_F2Z650 [cytoplasm] → 5,10-methylenetetrahydrofolate [mitochondrion] + NADP(+) [mitochondrion]
   Genes: YALI0E01056g

26. methylenetetrahydrofolate dehydrogenase (NADP)
   5,10-methylenetetrahydrofolate [mitochondrion] + NADP(+) [mitochondrion] + 4.97785 prot_F2Z650 [cytoplasm] → NADPH [mitochondrion] + 5,10-methenyl-THF [mitochondrion]
   Genes: YALI0E01056g

27. methylenetetrahydrofolate dehydrogenase (NADP) (reversible)
   NADPH [mitochondrion] + 5,10-methenyl-THF [mitochondrion] + 3.29289 prot_Q6BZU8 [cytoplasm] → 5,10-methylenetetrahydrofolate [mitochondrion] + NADP(+) [mitochondrion]
   Genes: YALI0F30745g

28. methylenetetrahydrofolate dehydrogenase (NADP)
   5,10-methylenetetrahydrofolate [mitochondrion] + NADP(+) [mitochondrion] + 2.54463 prot_Q6BZU8 [cytoplasm] → NADPH [mitochondrion] + 5,10-methenyl-THF [mitochondrion]
   Genes: YALI0F30745g

29. dihydrofolate:NADP+ oxidoreductase
   NADP(+) [mitochondrion] + dihydrofolic acid [mitochondrion] + 2.04856 prot_Q6CC38 [cytoplasm] → THF [mitochondrion] + NADPH [mitochondrion] + H+_p+1 [mitochondrion]
   Genes: YALI0C12771g Closed in the default model.

Genes: YALI0F02849g, YALI0E01056g, YALI0F30745g, YALI0F06820g, YALI0B12078g, YALI0B14465g, YALI0B00572g, YALI0D01309g, YALI0C12771g, YALI1D03865g

Subsystem: One carbon pool by folate